Alanine and aspartate metabolism in Vibrio furnissii NCTC 11218
Subsystem of AGORA2 Vibrio furnissii NCTC 11218, a genome-scale metabolic model of Vibrio furnissii NCTC 11218, version 2.01. It holds 12 reactions and 25 genes.

1. Alanine glyoxylate aminotransferase (irreversible) (AGTi), EC 2.6.1.44
   L-alanine + glyoxylate → Glycine + Pyruvate  (cytosol)
   Genes: (g.3645.peg.2702 or g.3645.peg.2802) and (g.3645.peg.2802 or g.3645.peg.2702)
   MetaNetX MNXR574

2. Alanine dehydrogenase (EC 1.4.1.1) (ALAD_R)
   L-alanine + H2O + NAD+ ⇌ H+ + NADH + Ammonium + Pyruvate  (cytosol)
   Genes: g.3645.peg.1544
   MetaNetX MNXR81648

3. Alanine Racemase (ALAR), EC 5.1.1.1
   L-alanine ⇌ D-alanine  (cytosol)
   Genes: 903510.3.peg.3046 or 903510.3.peg.4507
   Rhea 20252; KEGG R00401; MetaNetX MNXR95693

4. D-alanine--D-alanine ligase (EC 6.3.2.4) (ALAALA)
   2 D-alanine + ATP → ADP + D-Alanyl-D-alanine + H+ + phosphate  (cytosol)
   MetaNetX MNXR614

5. D-Amino acid dehydrogenase (DAAD), EC 1.4.99.1
   D-alanine + FAD + H2O → FADH2 + Ammonium + Pyruvate  (cytosol)
   Genes: g.3645.peg.1617
   MetaNetX MNXR82105

6. N-Acetyl-L-Aspartate Amidohydrolase (NACASPAH), EC 3.5.1.15
   N-acetyl-L-aspartate(2-) + H2O → Acetate + L-aspartate  (cytosol)
   Genes: g.3645.peg.2727
   MetaNetX MNXR101806

7. Argininosuccinate Synthase (ARGSS), EC 6.3.4.5
   L-aspartate + ATP + L-citrulline → AMP + N(omega)-(L-Arginino)succinate + H+ + Diphosphate  (cytosol)
   Genes: 903510.3.peg.592
   Rhea 10935; KEGG R01954; MetaNetX MNXR95949

8. Argininosuccinate Lyase (ARGSL), EC 4.3.2.1
   N(omega)-(L-Arginino)succinate ⇌ L-arginine + Fumarate  (cytosol)
   Genes: 903510.3.peg.593 or 903510.3.peg.594
   Rhea 24023; KEGG R01086; MetaNetX MNXR95948

9. Asparagine Synthase (Glutamine-Hydrolysing) (ASNS1), EC 6.3.5.4
   L-aspartate + ATP + L-glutamine + H2O → AMP + L-asparagine + L-glutamate + H+ + Diphosphate  (cytosol)
   Genes: 903510.3.peg.2522
   Rhea 12231; KEGG R00578; MetaNetX MNXR96059

10. L-Asparagine Amidohydrolase / Cyanoamino Acid Metabolism / Nitrogen Metabolism Ec:3.5.1.1 Ec:3.5.1.38 (r0127)
   L-asparagine + H2O → L-aspartate + Ammonium  (cytosol)
   Genes: 903510.3.peg.2402
   MetaNetX MNXR81754

11. L-aspartase (ASPT), EC 4.3.1.1
   L-aspartate → Fumarate + Ammonium  (cytosol)
   Genes: 903510.3.peg.2808 or 903510.3.peg.2887 or 903510.3.peg.3030 or 903510.3.peg.551
   Rhea 16604; KEGG R00490; MetaNetX MNXR96099

12. Aspartate Transaminase (ASPTA), EC 2.6.1.1
   2-Oxoglutarate + L-aspartate ⇌ L-glutamate + Oxaloacetate  (cytosol)
   Genes: 903510.3.peg.1284 or 903510.3.peg.1397 or 903510.3.peg.1700 or 903510.3.peg.3069 or 903510.3.peg.3326 or 903510.3.peg.3953 or 903510.3.peg.4143 or 903510.3.peg.4269 or 903510.3.peg.999
   Rhea 21827; KEGG R00355; MetaNetX MNXR96079

Genes: g.3645.peg.2702, g.3645.peg.2802, g.3645.peg.1544, 903510.3.peg.3046, 903510.3.peg.4507, 903510.3.peg.593, 903510.3.peg.594, 903510.3.peg.592, 903510.3.peg.2522, 903510.3.peg.2808, 903510.3.peg.2887, 903510.3.peg.3030, 903510.3.peg.551, 903510.3.peg.1284, 903510.3.peg.1397, 903510.3.peg.1700, 903510.3.peg.3069, 903510.3.peg.3326, 903510.3.peg.3953, 903510.3.peg.4143, 903510.3.peg.4269, 903510.3.peg.999, g.3645.peg.1617, g.3645.peg.2727, 903510.3.peg.2402